A KEGG organism pathway
Organism: Serratia sp. NGAS9 (Prokaryotes > Bacteria > Enterobacteria > Serratia)
Derived from the reference map by orthology, which does not show that the pathway is active here.
Only part of this genome's gene assignments is listed here.

Reactions
* Succinate <=> Fumarate. Quinone + Succinate <=> Hydroquinone + Fumarate (R02164, EC 1.3.5.1). Catalysed by succinate dehydrogenase flavoprotein subunit: sdhA (GUC32_05665); succinate dehydrogenase iron-sulfur subunit: sdhB (GUC32_05670); succinate dehydrogenase cytochrome b subunit: sdhC (GUC32_05655); succinate dehydrogenase membrane anchor subunit: sdhD (GUC32_05660); succinate dehydrogenase flavoprotein subunit: frdA (GUC32_01700); succinate dehydrogenase iron-sulfur subunit: GUC32_01695; succinate dehydrogenase subunit C: frdC (GUC32_01690); succinate dehydrogenase subunit D: frdD (GUC32_01685).
* Pyruvate => Acetyl-CoA. Acetyl-CoA + Formate <=> CoA + Pyruvate (R00212, EC 2.3.1.54). Catalysed by formate C-acetyltransferase: pflB (GUC32_08375).
* Pyruvate => (S)-2-Acetolactate. (S)-2-Acetolactate + CO2 <=> 2 Pyruvate (R00226, EC 2.2.1.6). Catalysed by acetolactate synthase I/II/III large subunit: GUC32_20360; acetolactate synthase I/III small subunit: ilvN (GUC32_03315), ilvN (GUC32_03405); acetolactate synthase II small subunit: ilvM (GUC32_23440).
* (S)-2-Acetolactate => (R)-Acetoin. (S)-2-Acetolactate <=> (R)-Acetoin + CO2 (R02948, EC 4.1.1.5). Catalysed by acetolactate decarboxylase: budA (GUC32_17675).
* (R)-Acetoin <=> (R,R)-Butane-2,3-diol. (R,R)-Butane-2,3-diol + NAD+ <=> (R)-Acetoin + NADH + H+ (R02946, EC 1.1.1.4). Catalysed by alcohol / (R,R)-butanediol / aldehyde dehydrogenase: GUC32_12000.
* Pyruvate => Acetyl-CoA. 2 Reduced ferredoxin + Acetyl-CoA + CO2 + 2 H+ <=> 2 Oxidized ferredoxin + Pyruvate + CoA (R01196, EC 1.2.7.1). Catalysed by pyruvate-ferredoxin/flavodoxin oxidoreductase: nifJ (GUC32_12770).
* Butanal => Butanoyl-CoA. Butanal + CoA + NAD+ <=> Butanoyl-CoA + NADH + H+ (R01172, EC 1.2.1.10). Catalysed by acetaldehyde dehydrogenase / alcohol dehydrogenase: adhE (GUC32_13340).
* Crotonoyl-CoA => Butanoyl-CoA. Butanoyl-CoA + NAD+ <=> Crotonoyl-CoA + NADH + H+ (R01171, EC 1.3.1.44). Catalysed by enoyl-[acyl-carrier protein] reductase / trans-2-enoyl-CoA reductase (NAD+): fabV (GUC32_09565).
* Crotonoyl-CoA <=> (S)-3-Hydroxybutanoyl-CoA. (S)-3-Hydroxybutanoyl-CoA <=> Crotonoyl-CoA + H2O (R03026, EC 4.2.1.17). Catalysed by enoyl-CoA hydratase: GUC32_15215; 3-hydroxyacyl-CoA dehydrogenase / enoyl-CoA hydratase / 3-hydroxybutyryl-CoA epimerase: fadJ (GUC32_17355); 3-hydroxyacyl-CoA dehydrogenase / enoyl-CoA hydratase / 3-hydroxybutyryl-CoA epimerase / enoyl-CoA isomerase: fadB (GUC32_01170).
* (S)-3-Hydroxybutanoyl-CoA <=> Acetoacetyl-CoA. (S)-3-Hydroxybutanoyl-CoA + NAD+ <=> Acetoacetyl-CoA + NADH + H+ (R01975, EC 1.1.1.35). Catalysed by 3-hydroxyacyl-CoA dehydrogenase / enoyl-CoA hydratase / 3-hydroxybutyryl-CoA epimerase: fadJ; 3-hydroxyacyl-CoA dehydrogenase / enoyl-CoA hydratase / 3-hydroxybutyryl-CoA epimerase / enoyl-CoA isomerase: fadB.
* (S)-3-Hydroxybutanoyl-CoA <=> (R)-3-Hydroxybutanoyl-CoA (R03276, EC 5.1.2.3). Catalysed by 3-hydroxyacyl-CoA dehydrogenase / enoyl-CoA hydratase / 3-hydroxybutyryl-CoA epimerase: fadJ; 3-hydroxyacyl-CoA dehydrogenase / enoyl-CoA hydratase / 3-hydroxybutyryl-CoA epimerase / enoyl-CoA isomerase: fadB.

The pathway described above: Butanoate metabolism - Serratia sp. NGAS9
KEGG pathway sern00650
Class: Metabolism > Carbohydrate metabolism
